A KEGG organism pathway
Organism: Bacillus sp. OxB-1 (Prokaryotes > Bacteria > Bacilli > Bacillus)
The steps and any description are KEGG's general ones. This genome's genes are matched to them by orthology.

## Reaction sequence 1
1. Sulfate <=> Adenylyl sulfate. ATP + Sulfate <=> Diphosphate + Adenylyl sulfate (R00529, EC 2.7.7.4). Catalysed by sulfate adenylyltransferase: OXB_0389, OXB_3549.
2. Adenylyl sulfate => 3'-Phosphoadenylyl sulfate. ATP + Adenylyl sulfate <=> ADP + 3'-Phosphoadenylyl sulfate (R00509, EC 2.7.1.25). Catalysed by adenylylsulfate kinase: OXB_3548.
3. 3'-Phosphoadenylyl sulfate => Sulfite. Thioredoxin + 3'-Phosphoadenylyl sulfate <=> Thioredoxin disulfide + Sulfite + Adenosine 3',5'-bisphosphate (R02021, EC 1.8.4.8). Catalysed by phosphoadenosine phosphosulfate reductase: OXB_3550.
4. Sulfite <=> Hydrogen sulfide. Hydrogen sulfide + 3 NADP+ + 3 H2O <=> Sulfite + 3 NADPH + 3 H+ (R00858, EC 1.8.1.2). Catalysed by sulfite reductase (NADPH) flavoprotein alpha-component: OXB_3538; sulfite reductase (NADPH) hemoprotein beta-component: OXB_3539.

## Reaction sequence 2
1. L-Serine => O-Acetyl-L-serine. L-Serine + Acetyl-CoA <=> O-Acetyl-L-serine + CoA (R00586, EC 2.3.1.30). Catalysed by serine O-acetyltransferase: OXB_0730.
2. O-Acetyl-L-serine + Hydrogen sulfide => L-Cysteine. O-Acetyl-L-serine + Hydrogen sulfide <=> L-Cysteine + Acetate (R00897, EC 2.5.1.47). Catalysed by cysteine synthase: OXB_0543, OXB_1046.

## Further reactions
3'-Phosphoadenylyl sulfate => Adenylyl sulfate. 3'-Phosphoadenylyl sulfate + H2O <=> Adenylyl sulfate + Orthophosphate (R00508, EC 3.1.3.7). Catalysed by bifunctional oligoribonuclease and PAP phosphatase NrnA: OXB_3277.
O-Succinyl-L-homoserine + Hydrogen sulfide => Succinate + L-Homocysteine. O-Succinyl-L-homoserine + Hydrogen sulfide <=> L-Homocysteine + Succinate (R01288, EC 2.5.1.48). Catalysed by cystathionine gamma-synthase: OXB_0366.
Thiosulfate => Sulfite. Thiosulfate + Cyanide ion <=> Sulfite + Thiocyanate (R01931, EC 2.8.1.1). Catalysed by thiosulfate/3-mercaptopyruvate sulfurtransferase: OXB_2488.
L-Homoserine => O-Succinyl-L-homoserine. Succinyl-CoA + L-Homoserine <=> CoA + O-Succinyl-L-homoserine (R01777, EC 2.3.1.46). Catalysed by homoserine O-succinyltransferase/O-acetyltransferase: OXB_3469.
Alkanesulfonate => Sulfite. Alkanesulfonate + Reduced FMN + Oxygen <=> Aldehyde + FMN + Sulfite + H2O (R07210, EC 1.14.14.5). Catalysed by FMN reductase: OXB_1359.
Methanesulfonic acid => Sulfite. Methanesulfonic acid + Reduced FMN + Oxygen <=> FMN + Sulfite + H2O + Formaldehyde (R10206, EC 1.14.14.34, 1.14.14.5). Catalysed by FMN reductase: OXB_1359.

## Other genes on the map
OXB_0546: sulfonate ABC transporter substrate-binding [K15553]
OXB_0545: sulfonate ABC transporter permease [K15554]
OXB_0544: sulfonate ABC transporter atp-binding protein [K15555; EC 7.6.2.14]

This pathway is Sulfur metabolism - Bacillus sp. OxB-1.
KEGG pathway baco00920
Class: Metabolism > Energy metabolism

## Modules complete in this genome
Cysteine biosynthesis, serine => cysteine (M00021)
Assimilatory sulfate reduction, sulfate => H2S (M00176)
